Beta-alanine metabolism in Helicobacter pylori UM007
Subsystem of AGORA2 Helicobacter pylori UM007, a genome-scale metabolic model of Helicobacter pylori UM007, version 2.01. It holds 3 reactions and 4 genes.
Reactions are grouped by the subsystem they have in other AGORA2 strains.

1. Aminobutyraldehyde Dehydrogenase (ABUTD), EC 1.2.1.-, 1.2.1.19, 1.2.1.3
   4-Aminobutanal + H2O + NAD+ → 4-Aminobutanoate + 2 H+ + NADH  (cytoplasm)
   Genes: H266_RS0107830 or WP_024116298.1

2. Aspartate 1-Decarboxylase (ASP1DC), EC 4.1.1.11, 4.1.1.15
   L-aspartate + H+ → beta-alanine + CO2  (cytoplasm)
   Genes: 1287063.3.765.peg

3. beta-Alanyl-N(pai)-methyl-L-histidine hydrolase (BAMHH)
   Anserine + H2O ⇌ 3-Methylhistidine + beta-alanine  (cytoplasm)
   Genes: H266_RS0105275